Model Exported from COBRA Toolbox (CarolinSchulte/Rlv3481-lifestyles): genome-scale metabolic model of an organism or community that the file does not name
File model.sbml in the GitHub repository CarolinSchulte/Rlv3481-lifestyles.

The model has 330 reactions, 327 metabolites and 419 genes. Metabolites by compartment: cytosol_0 297, extracellular_0 30.

Subsystems (reactions, genes):
- Saturated fatty acid synthesis: 34, 13
- Sink reactions: 31, 0
- Transport reactions: 29, 37
- Cobalamin biosynthesis: 23, 25
- Unsaturated fatty acid synthesis: 18, 6
- Purine synthesis: 17, 17
- Branched-chain amino acid synthesis: 12, 10
- TCA cycle: 12, 15
- Histidine synthesis: 11, 12
- Pyrimidine metabolism: 10, 14
- Ubiquinone biosynthesis: 10, 7
- Other: 9, 14
- Heme synthesis: 9, 10
- Lysine synthesis: 9, 10
- Pentose phosphate pathway: 8, 9
- Purine catabolism: 8, 16
- Riboflavin and FAD+ synthesis: 8, 7
- Central carbon metabolism: 7, 7
- Folate metabolism: 5, 7
- Histidine catabolism: 5, 8
- Nitrogen fixation: 5, 17
- Oxidative phosphorylation: 5, 41
- Demand reactions: 3, 0
- Glutathione metabolism: 3, 3
- Methionine synthesis: 3, 3
- Monosaccharide catabolism: 3, 5
- Carbon polymer metabolism - PHB: 3, 4
- Sink: 3, 0
- Arginine and proline metabolism: 2, 6
- GABA metabolism: 2, 4
- Glycine, serine, threonine metabolism: 2, 2
- Glycolysis/gluconeogenesis: 2, 2
- Pantothenate and coenzyme A synthesis: 2, 6
- Polyamine metabolism: 2, 2
- Alanine metabolism: 1, 1
- Biomass reaction: 1, 76
- Cofactor synthesis: 1, 2
- Cysteine metabolism: 1, 1
- Fatty acid degradation: 1, 0
- One carbon metabolism: 1, 5
- Glutamine, glutamate, aspartate, asparagine, arginine, proline metabolism: 1, 1
- Glutamine, glutamate, aspartate, asparagine, arginine, proline synthesis: 1, 1
- Sugar alcohol catabolism: 1, 1
- Polyphosphate metabolism: 1, 1
- Asparagine metabolism: 1, 1
- Protein synthesis: 1, 3
- Purine metabolism: 1, 1
- Pyrimidine catabolism: 1, 4
- Demand: 1, 0